One subsystem of MD2 (SystemsBioinformatics/pub-data), a genome-scale metabolic model of an organism or community that the file does not name: 21 reactions and 20 genes.

1. Acetylornithine deacetylase, EC 3.5.1.14, 3.5.1.16
   N2-Acetyl-L-ornithine + H2O -> Acetate + Ornithine  (cytosol)
   Genes: BP0655

2. Ornithine carbamoyltransferase, EC 2.1.3.3
   Carbamoyl phosphate + Ornithine <-> L-Citrulline + H+ + Phosphate  (cytosol)
   Genes: BP3538

3. Argininosuccinate synthase, EC 6.3.4.5
   L-Aspartate + ATP + L-Citrulline -> AMP + N(omega)-(L-Arginino)succinate + H+ + Diphosphate  (cytosol)
   Genes: BP3537

4. Argininosuccinate lyase, EC 4.3.2.1
   N(omega)-(L-Arginino)succinate <-> L-Arginine + Fumarate  (cytosol)
   Genes: BP2702

5. Arginine decarboxylase, EC 4.1.1.19
   L-Arginine + H+ -> Agmatine + CO2  (cytosol)
   Genes: BP0190

6. Ornithine cyclodeaminase, EC 4.3.1.12
   Ornithine -> Ammonium + L-Proline  (cytosol)
   Genes: BP1505

7. Proline dehydrogenase (q8)
   L-Proline + Ubiquinone-8 -> 1-Pyrroline-5-carboxylate + H+ + Ubiquinol-8  (cytosol)
   Genes: BP2749

8. 1-pyrroline-5-carboxylate dehydrogenase, EC 1.2.1.88, 1.5.1.12
   1-Pyrroline-5-carboxylate + 2 H2O + NAD+ -> L-Glutamate + H+ + NADH  (cytosol)
   Genes: BP2749

9. N-acetylglutamate synthase, EC 2.3.1.1
   Acetyl-CoA + L-Glutamate -> N-Acetyl-L-glutamate + CoA + H+  (cytosol)
   Genes: BP2335

10. Acetylglutamate kinase, EC 2.7.2.8
   N-Acetyl-L-glutamate + ATP -> N-Acetyl-L-glutamyl 5-phosphate + ADP  (cytosol)
   Genes: BP0383

11. N-acetyl-g-glutamyl-phosphate reductase, EC 1.2.1.38
   N-Acetyl-L-glutamate 5-semialdehyde + NADP+ + Phosphate <-> N-Acetyl-L-glutamyl 5-phosphate + H+ + NADPH  (cytosol)
   Genes: BP2960

12. Acetylornithine transaminase, EC 2.6.1.11
   N2-Acetyl-L-ornithine + 2-Oxoglutarate <-> N-Acetyl-L-glutamate 5-semialdehyde + L-Glutamate  (cytosol)
   Genes: BP1977 or BP0451

13. N-acetylornithine deacetylase
   N-Acetyl-L-glutamate 5-semialdehyde + H2O -> Acetate + L-Glutamate 5-semialdehyde  (cytosol)
   Genes: BP0655

14. Glutamate 5-kinase, EC 2.7.2.11
   ATP + L-Glutamate -> ADP + L-Glutamate 5-phosphate  (cytosol)
   Genes: BP0746

15. Glutamate-5-semialdehyde dehydrogenase, EC 1.2.1.41
   L-Glutamate 5-phosphate + H+ + NADPH -> L-Glutamate 5-semialdehyde + NADP+ + Phosphate  (cytosol)
   Genes: BP2041

16. Aminopeptidase (pro-gly)
   H2O + L-Prolinylglycine -> Glycine + L-Proline  (cytosol)
   Genes: BP0869 or BP2421

17. Carbamoyl-phosphate synthase (glutamine-hydrolysing), EC 6.3.5.5
   2 ATP + L-Glutamine + H2O + Bicarbonate -> 2 ADP + Carbamoyl phosphate + L-Glutamate + 2 H+ + Phosphate  (cytosol)
   Genes: BP1452 and BP1453

18. 4-Guanidinobutanoate amidinohydrolase, EC 3.5.3.7
   4 Guanidinobutanoate + H2O -> 4-Aminobutanoate + Urea CH4N2O  (cytosol)
   Genes: BP1531

19. 4-aminobutyrate transaminase, EC 2.6.1.19
   4-Aminobutanoate + 2-Oxoglutarate -> L-Glutamate + Succinic semialdehyde  (cytosol)
   Genes: BP1977

20. Succinate-semialdehyde dehydrogenase (NADP), EC 1.2.1.16, 1.2.1.79
   H2O + NADP+ + Succinic semialdehyde -> 2 H+ + NADPH + Succinate  (cytosol)
   Genes: BP1976

21. Succinylornithine transaminase, EC 2.6.1.81
   2-Oxoglutarate + N2-Succinyl-L-ornithine -> L-Glutamate + N2-Succinyl-L-glutamate 5-semialdehyde  (cytosol)
   Genes: BP0451

Genes: BP1977, BP0383, BP2335, BP0655, BP0451, BP2960, BP0869, BP2421, BP0190, BP2702, BP3537, BP1452, BP1453, BP2041, BP0746, BP1531, BP3538, BP1505, BP2749, BP1976

Subsystem: Arginine and Proline Metabolism